Propanoate metabolism in Pseudomonas putida LS46
Subsystem of AGORA2 Pseudomonas putida LS46, a genome-scale metabolic model of Pseudomonas putida LS46, version 2.01. It holds 8 reactions and 22 genes.
Reactions are grouped by the subsystem they have in other AGORA2 strains.

1. Acetoacetyl Coenzyme A:Acetate Coa-Transferase (AACOAT), EC 6.2.1.16
   Acetoacetate + ATP + CoA => Acetoacetyl-CoA + AMP + Diphosphate  (cytoplasm)
   Genes: PPUTLS46_RS03445 or PPUTLS46_RS02760 or ((PPUTLS46_RS12110 or PPUTLS46_RS12100) and (PPUTLS46_RS19645 or PPUTLS46_RS10875 or PPUTLS46_RS20870 or PPUTLS46_RS19395 or PPUTLS46_RS02760 or PPUTLS46_RS20875 or PPUTLS46_RS00715 or PPUTLS46_RS18920 or PPUTLS46_RS18650 or PPUTLS46_RS03705 or PPUTLS46_RS16655))
   Rhea 16120; KEGG R01357; MetaNetX MNXR95136

2. Acetate Coenzyme A Ligase (ADP-Forming) (ACCOAL), EC 6.2.1.13
   ATP + CoA + Propionate => ADP + phosphate + Propanoyl-CoA  (cytoplasm)
   Genes: PPUTLS46_RS09795 and (PPUTLS46_RS20545 or PPUTLS46_RS07245)
   MetaNetX MNXR95221

3. 2-Methylcitrate Synthase (MCITS), EC 2.3.3.5
   H2O + Oxaloacetate + Propanoyl-CoA => 2-methylcitrate(3-) + CoA + H+  (cytoplasm)
   Genes: PPUTLS46_RS09705
   Rhea 23783; KEGG R00931; MetaNetX MNXR101417

4. 2-methylcitrate dehydratase (MCITD), EC 4.2.1.79
   2-methylcitrate(3-) => (Z)-but-2-ene-1,2,3-tricarboxylate + H2O  (cytoplasm)
   Genes: PPUTLS46_RS09720 or PPUTLS46_RS09710
   MetaNetX MNXR33677

5. 2-methylisocitrate dehydratase (MICITD), EC 4.2.1.99
   (Z)-but-2-ene-1,2,3-tricarboxylate + H2O => (2S,3R)-3-hydroxybutane-1,2,3-tricarboxylate  (cytoplasm)

6. methylisocitrate lyase (MCITL2), EC 4.1.3.30
   (2S,3R)-3-hydroxybutane-1,2,3-tricarboxylate <=> Pyruvate + Succinate  (cytoplasm)
   Genes: PPUTLS46_RS09700
   MetaNetX MNXR3442

7. Phosphate acetyltransferase (PTA2), EC 2.3.1.8
   phosphate + Propanoyl-CoA => CoA + Propanoyl phosphate  (cytoplasm)
   Genes: PPUTLS46_RS01060
   MetaNetX MNXR4501

8. Acetyl Coenzyme A Synthase (Propionate) (ACS2), EC 6.2.1.17
   ATP + CoA + Propionate => AMP + Propanoyl-CoA + Diphosphate  (cytoplasm)
   Genes: PPUTLS46_RS09795
   MetaNetX MNXR95222